Cardiolipin Biosynthesis CL(a-13:0/a-13:0/i-22:0/i-16:0) (SMP0043941, PW044845)

Organism: Homo sapiens
Category: Disease

Description:
Cardiolipin (CL) is an important component of the inner mitochondrial membrane where it constitutes about 20% of the total lipid composition. It is essential for the optimal function of numerous enzymes that are involved in mitochondrial energy metabolism. (Wikipedia) Cardiolipin biosynthesis occurs mainly in the mitochondria, but there also exists an alternative synthesis route for CDP-diacylglycerol that takes place in the endoplasmic reticulum. This second route may supplement this pathway. All membrane-localized enzymes are coloured dark green in the image. First, dihydroxyacetone phosphate (or glycerone phosphate) from glycolysis is used by the cytosolic enzyme glycerol-3-phosphate dehydrogenase [NAD(+)] to synthesize sn-glycerol 3-phosphate. Second, the mitochondrial outer membrane enzyme glycerol-3-phosphate acyltransferase esterifies an acyl-group to the sn-1 position of sn-glycerol 3-phosphate to form 1-acyl-sn-glycerol 3-phosphate (lysophosphatidic acid or LPA). Third, the enzyme 1-acyl-sn-glycerol-3-phosphate acyltransferase converts LPA into phosphatidic acid (PA or 1,2-diacyl-sn-glycerol 3-phosphate) by esterifying an acyl-group to the sn-2 position of the glycerol backbone. PA is then transferred to the inner mitochondrial membrane to continue cardiolipin synthesis. Fourth, magnesium-dependent phosphatidate cytidylyltransferase catalyzes the conversion of PA into CDP-diacylglycerol. Fifth, CDP-diacylglycerol--glycerol-3-phosphate 3-phosphatidyltransferase synthesizes phosphatidylglycerophosphate (PGP). Sixth, phosphatidylglycerophosphatase and protein-tyrosine phosphatase dephosphorylates PGP to form phosphatidylglycerol (PG). Last, cardiolipin synthase catalyzes the synthesis of cardiolipin by transferring a phosphatidyl group from a second CDP-diacylglycerol to PG. It requires a divalent metal cation cofactor. Newly synthesized cardiolipins undergo remodeling, a process carried out by the enzyme tafazzin. A mutated tafazzin gene disrupts this post-synthetic remodeling and causes Barth syndrome (BTHS), an X-linked human disease (PMID: 16973164). BTHS patients seem to lack acyl specificity and consequently, many potential cardiolipin species can exist (PMID: 16226238).

Proteins:
Phosphatidate cytidylyltransferase 2 (CDS2, O95674); Cardiolipin synthase (CRLS1, Q9UJA2); CDP-diacylglycerol--glycerol-3-phosphate 3-phosphatidyltransferase, mitochondrial (PGS1, Q32NB8); Glycerol-3-phosphate acyltransferase 1, mitochondrial (GPAM, Q9HCL2); Glycerol-3-phosphate dehydrogenase [NAD(+)], cytoplasmic (GPD1, P21695); Phosphatidylglycerophosphatase and protein-tyrosine phosphatase 1 (PTPMT1, Q8WUK0); 1-acyl-sn-glycerol-3-phosphate acyltransferase epsilon (AGPAT5, Q9NUQ2)

Metabolites:
Anteisotridecanoyl-CoA; CDP-DG(a-13:0/a-13:0); CDP-DG(i-22:0/i-16:0); CL(a-13:0/a-13:0/i-22:0/i-16:0); Coenzyme A; Cytidine monophosphate; Cytidine triphosphate; Dihydroxyacetone phosphate; Glycerol 3-phosphate; Hydrogen Ion; LPA(a-13:0/0:0); NAD; NADH; PA(a-13:0/a-13:0); PG(a-13:0/a-13:0); PGP(a-13:0/a-13:0); Phosphate; Pyrophosphate; Water

Steps:
1. NADH + Dihydroxyacetone phosphate + Hydrogen Ion => NAD + Glycerol 3-phosphate; enzyme: Glycerol-3-phosphate dehydrogenase [NAD(+)], cytoplasmic (GPD1)
2. Anteisotridecanoyl-CoA + Glycerol 3-phosphate => Coenzyme A + LPA(a-13:0/0:0); enzyme: Glycerol-3-phosphate acyltransferase 1, mitochondrial (GPAM)
3. Anteisotridecanoyl-CoA + LPA(a-13:0/0:0) => Coenzyme A + PA(a-13:0/a-13:0); enzyme: 1-acyl-sn-glycerol-3-phosphate acyltransferase epsilon (AGPAT5)
4. Cytidine triphosphate + PA(a-13:0/a-13:0) => CDP-DG(a-13:0/a-13:0) + Pyrophosphate; enzyme: Phosphatidate cytidylyltransferase 2 (CDS2); EC 2.7.7.41
5. CDP-DG(a-13:0/a-13:0) + Glycerol 3-phosphate => Cytidine monophosphate + PGP(a-13:0/a-13:0); enzyme: CDP-diacylglycerol--glycerol-3-phosphate 3-phosphatidyltransferase, mitochondrial (PGS1); EC 2.7.8.5
6. Water + PGP(a-13:0/a-13:0) => Phosphate + PG(a-13:0/a-13:0); enzyme: Phosphatidylglycerophosphatase and protein-tyrosine phosphatase 1 (PTPMT1)
7. CDP-DG(i-22:0/i-16:0) + PG(a-13:0/a-13:0) => CL(a-13:0/a-13:0/i-22:0/i-16:0) + Cytidine monophosphate; enzyme: Cardiolipin synthase (CRLS1)

Linked pathways:
Glycolysis via Dihydroxyacetone phosphate

References:
PMID 16678169, PMID 21173190, PMID 22409430, PMID 18238778, PMID 16460752, PMID 24549054, PMID 7772607, PMID 14702039, PMID 17974005